Valine, leucine and isoleucine biosynthesis - Burkholderia ambifaria MC40-6
KEGG pathway bac00290
Organism: Burkholderia ambifaria MC40-6 (Prokaryotes > Bacteria > Betaproteobacteria > Burkholderia)
Derived from the reference map by orthology, which does not show that the pathway is active here.
Class: Metabolism > Amino acid metabolism

Valine/isoleucine biosynthesis, pyruvate => valine / 2-oxobutanoate => isoleucine (module M00019, complete in this genome)
Step 1: Pyruvate => (S)-2-Acetolactate. (S)-2-Acetolactate + CO2 <=> 2 Pyruvate (R00226, EC 2.2.1.6). Catalysed by acetolactate synthase I/II/III large subunit: BamMC406_0138, BamMC406_2181, BamMC406_3674, BamMC406_4562; acetolactate synthase I/III small subunit: BamMC406_2180.
Step 2: (S)-2-Acetolactate <=> 3-Hydroxy-3-methyl-2-oxobutanoic acid (R05071, EC 1.1.1.86). Catalysed by ketol-acid reductoisomerase: BamMC406_2179.
Step 3: 3-Hydroxy-3-methyl-2-oxobutanoic acid <=> (R)-2,3-Dihydroxy-3-methylbutanoate. (R)-2,3-Dihydroxy-3-methylbutanoate + NADP+ <=> 3-Hydroxy-3-methyl-2-oxobutanoic acid + NADPH + H+ (R04440, EC 1.1.1.86). Catalysed by ketol-acid reductoisomerase: BamMC406_2179.
- Alternative to steps 2-3: (S)-2-Acetolactate => (R)-2,3-Dihydroxy-3-methylbutanoate. (R)-2,3-Dihydroxy-3-methylbutanoate + NADP+ <=> (S)-2-Acetolactate + NADPH + H+ (R04439, EC 1.1.1.86). Catalysed by ketol-acid reductoisomerase: BamMC406_2179.
Step 4: (R)-2,3-Dihydroxy-3-methylbutanoate => 3-Methyl-2-oxobutanoic acid. (R)-2,3-Dihydroxy-3-methylbutanoate <=> 3-Methyl-2-oxobutanoic acid + H2O (R04441, EC 4.2.1.9). Catalysed by dihydroxy-acid dehydratase: BamMC406_2379, BamMC406_4027.
Step 5: 3-Methyl-2-oxobutanoic acid => L-Valine. L-Valine + 2-Oxoglutarate <=> 3-Methyl-2-oxobutanoic acid + L-Glutamate (R01214, EC 2.6.1.42). Catalysed by branched-chain amino acid aminotransferase: BamMC406_2551, BamMC406_6122.
Step 6: New starting compound: 2-Oxobutanoate => (S)-2-Aceto-2-hydroxybutanoate. Pyruvate + 2-Oxobutanoate <=> (S)-2-Aceto-2-hydroxybutanoate + CO2 (R08648, EC 2.2.1.6). Catalysed by acetolactate synthase I/II/III large subunit: BamMC406_0138, BamMC406_2181, BamMC406_3674, BamMC406_4562; acetolactate synthase I/III small subunit: BamMC406_2180.
Step 7: (S)-2-Aceto-2-hydroxybutanoate <=> (R)-3-Hydroxy-3-methyl-2-oxopentanoate (R05069, EC 1.1.1.86). Catalysed by ketol-acid reductoisomerase: BamMC406_2179.
Step 8: (R)-3-Hydroxy-3-methyl-2-oxopentanoate <=> (R)-2,3-Dihydroxy-3-methylpentanoate. (R)-2,3-Dihydroxy-3-methylpentanoate + NADP+ <=> (R)-3-Hydroxy-3-methyl-2-oxopentanoate + NADPH + H+ (R05068, EC 1.1.1.86). Catalysed by ketol-acid reductoisomerase: BamMC406_2179.
Step 9: (R)-2,3-Dihydroxy-3-methylpentanoate => (S)-3-Methyl-2-oxopentanoic acid. (R)-2,3-Dihydroxy-3-methylpentanoate <=> (S)-3-Methyl-2-oxopentanoic acid + H2O (R05070, EC 4.2.1.9). Catalysed by dihydroxy-acid dehydratase: BamMC406_2379, BamMC406_4027.
Step 10: (S)-3-Methyl-2-oxopentanoic acid => L-Isoleucine. L-Isoleucine + 2-Oxoglutarate <=> (S)-3-Methyl-2-oxopentanoic acid + L-Glutamate (R02199, EC 2.6.1.42). Catalysed by branched-chain amino acid aminotransferase: BamMC406_2551, BamMC406_6122.

Leucine biosynthesis, 2-oxoisovalerate => 2-oxoisocaproate (module M00432, complete in this genome)
Step 1: 3-Methyl-2-oxobutanoic acid + Acetyl-CoA => alpha-Isopropylmalate. alpha-Isopropylmalate + CoA <=> Acetyl-CoA + 3-Methyl-2-oxobutanoic acid + H2O (R01213, EC 2.3.3.13). Catalysed by 2-isopropylmalate synthase: BamMC406_2176, BamMC406_2730.
Step 2: alpha-Isopropylmalate <=> (2R,3S)-3-Isopropylmalate. alpha-Isopropylmalate <=> 2-Isopropylmaleate + H2O (R03968, EC 4.2.1.33). Catalysed by 3-isopropylmalate/(R)-2-methylmalate dehydratase large subunit: BamMC406_3844; 3-isopropylmalate/(R)-2-methylmalate dehydratase small subunit: BamMC406_3846. Then: (2R,3S)-3-Isopropylmalate <=> 2-Isopropylmaleate + H2O (R04001, EC 4.2.1.33). Catalysed by 3-isopropylmalate/(R)-2-methylmalate dehydratase large subunit: BamMC406_3844; 3-isopropylmalate/(R)-2-methylmalate dehydratase small subunit: BamMC406_3846.
Step 3: (2R,3S)-3-Isopropylmalate => 4-Methyl-2-oxopentanoate. (2R,3S)-3-Isopropylmalate + NAD+ <=> (2S)-2-Isopropyl-3-oxosuccinate + NADH + H+ (R04426, EC 1.1.1.85). Catalysed by 3-isopropylmalate dehydrogenase: BamMC406_3847. Then: 4-Methyl-2-oxopentanoate + CO2 <=> (2S)-2-Isopropyl-3-oxosuccinate (R01652). Non-enzymatic.

Isoleucine biosynthesis, pyruvate => 2-oxobutanoate (module M00535, partly present)
Step 1: Pyruvate => (R)-2-Methylmalate. Reaction R07399. No gene is listed for this step.
Step 2: (R)-2-Methylmalate => 2-Methylmaleate. (R)-2-Methylmalate <=> 2-Methylmaleate + H2O (R03896, EC 4.2.1.35). Catalysed by 3-isopropylmalate/(R)-2-methylmalate dehydratase large subunit: BamMC406_3844; 3-isopropylmalate/(R)-2-methylmalate dehydratase small subunit: BamMC406_3846.
Step 3: 2-Methylmaleate => D-erythro-3-Methylmalate. 2-Methylmaleate + H2O <=> D-erythro-3-Methylmalate (R03898, EC 4.2.1.35). Catalysed by 3-isopropylmalate/(R)-2-methylmalate dehydratase large subunit: BamMC406_3844; 3-isopropylmalate/(R)-2-methylmalate dehydratase small subunit: BamMC406_3846.
Step 4: D-erythro-3-Methylmalate => 2-Oxobutanoate. 2-Oxobutanoate + CO2 + NADH + H+ <=> D-erythro-3-Methylmalate + NAD+ (R00994, EC 1.1.1.85). Catalysed by 3-isopropylmalate dehydrogenase: BamMC406_3847.

Further reactions
- L-Threonine => 2-Oxobutanoate. L-Threonine <=> 2-Oxobutanoate + Ammonia (R00996, EC 4.3.1.19). Catalysed by threonine dehydratase: BamMC406_1861, BamMC406_2654, BamMC406_5774; L-serine/L-threonine ammonia-lyase: BamMC406_1148.
- 3-Methyl-2-oxobutanoic acid <=> L-Valine. L-Valine + Pyruvate <=> 3-Methyl-2-oxobutanoic acid + L-Alanine (R01215, EC 2.6.1.66). Catalysed by alanine-synthesizing transaminase: BamMC406_1765.
- L-Leucine <=> 4-Methyl-2-oxopentanoate. L-Leucine + 2-Oxoglutarate <=> 4-Methyl-2-oxopentanoate + L-Glutamate (R01090, EC 2.6.1.42). Catalysed by branched-chain amino acid aminotransferase: BamMC406_2551, BamMC406_6122.

Compounds on the reference map, across all species
Pyruvate; Acetyl-CoA; 2-Oxobutanoate; L-Leucine; 3-Methyl-2-oxobutanoic acid; L-Valine; L-Threonine; 4-Methyl-2-oxopentanoate; L-Isoleucine; (S)-3-Methyl-2-oxopentanoic acid; 2-Methylmaleate; alpha-Isopropylmalate; (R)-2-Methylmalate; 2-Isopropylmaleate; 3-Hydroxy-3-methyl-2-oxobutanoic acid; (2S)-2-Isopropyl-3-oxosuccinate; (R)-2,3-Dihydroxy-3-methylbutanoate; (2R,3S)-3-Isopropylmalate; (S)-2-Aceto-2-hydroxybutanoate; (R)-2,3-Dihydroxy-3-methylpentanoate; (S)-2-Acetolactate; D-erythro-3-Methylmalate; (R)-3-Hydroxy-3-methyl-2-oxopentanoate

Modules complete in this genome
- Valine/isoleucine biosynthesis, pyruvate => valine / 2-oxobutanoate => isoleucine (M00019)
- Isoleucine biosynthesis, threonine => 2-oxobutanoate => isoleucine (M00570)
- Leucine biosynthesis, 2-oxoisovalerate => 2-oxoisocaproate (M00432)

Related pathways
- Glycine, serine and threonine metabolism; Valine, leucine and isoleucine degradation; Pyruvate metabolism
